Lactobacillus plantarum strain RI-165 (Tjmoutinho/Lactobacillus): beta-Alanine metabolism
Organism: Lactiplantibacillus plantarum
3 reactions and 3 genes.
The model file names no subsystems; reactions are grouped by the subsystem or pathway that their identifiers have in BiGG, VMH, KEGG or MetaCyc, so a group may be only a fragment of its pathway.

1. N-Acetyl-beta-alanine amidohydrolase (rxn00658_c), EC 3.5.1.21
   H2O + N-Acetyl-beta-alanine <-> Acetate + beta-Alanine  (cytosol)
   Genes: 1590_._357_._peg_._2199

2. beta-alanyl-CoA ammonia-lyase (acryloyl-CoA-forming) (rxn02182_c), EC 4.3.1.6
   beta-Alanyl-CoA <-> NH3 + Acrylyl-CoA  (cytosol)
   Genes: 1590_._357_._peg_._1962

3. L-aspartate 1-carboxy-lyase (beta-alanine-forming) (rxn00346_c), EC 4.1.1.11, 4.1.1.15
   L-Aspartate + H+ -> CO2 + beta-Alanine  (cytosol)
   Genes: 1590_._357_._peg_._3070